One subsystem of gapseq_com (YunliEricHsieh/IMIC), a genome-scale metabolic model of an organism or community that the file does not name: 4 reactions and 5 genes.
The model file names no subsystems; reactions are grouped by the subsystem or pathway that their identifiers have in BiGG, VMH, KEGG or MetaCyc, so a group may be only a fragment of its pathway.

- L-Glutamate-c0 + NAD-c0 + H2O-c0 => H+-c0 + NADH-c0 + 2-Oxoglutarate-c0 + NH3-c0 in the c 8. L-glutamate:NAD+ oxidoreductase (deaminating), encoded by HLX50_17435.
- H+-c0 + NADH-c0 + 2-Oxoglutarate-c0 + NH3-c0 => L-Glutamate-c0 + NAD-c0 + H2O-c0 in the c 8. L-glutamate:NAD+ oxidoreductase (deaminating), encoded by HLX50_22355.
- NADP-c0 + L-Glutamate-c0 + H2O-c0 => H+-c0 + 2-Oxoglutarate-c0 + NH3-c0 + NADPH-c0 in the c 8. L-Glutamate:NADP+ oxidoreductase (deaminating), encoded by HLX50_21900.
- H+-c0 + 2-Oxoglutarate-c0 + NH3-c0 + NADPH-c0 => NADP-c0 + L-Glutamate-c0 + H2O-c0 in the c 8. L-Glutamate:NADP+ oxidoreductase (deaminating), encoded by HLX50_19095 or HLX50_22650.

Subsystem: L-glutamate biosynthesis II